Inorganic Ion Transport and Metabolism in Burkholderia gladioli
Subsystem of Burkholderia.gladioli_8_model (LanCong07/maize), a genome-scale metabolic model of Burkholderia gladioli. It holds 10 reactions and 4 genes.
The model file names no subsystems; reactions are grouped by the subsystem or pathway that their identifiers have in BiGG, VMH, KEGG or MetaCyc, so a group may be only a fragment of its pathway.

- H+ [periplasm] + Phosphate [periplasm] → H+ [cytosol] + Phosphate [cytosol]. Phosphate reversible transport via symport (periplasm), encoded by bin1_SPAdes_re_assembly_contigs_fa_102. Rhea 29939, 29940; MetaNetX MNXR102872.
- Menaquinol 8 + Selenate → H2O + Menaquinone 8 + Selenite in the cytosol. Selenate reductase, encoded by bin1_SPAdes_re_assembly_contigs_fa_72. Rhea 34939, 34940; MetaNetX MNXR104323.
- ATP [cytosol] + H2O [cytosol] + Potassium [periplasm] → ADP [cytosol] + H+ [cytosol] + Potassium [cytosol] + Phosphate [cytosol]. Potassium ABC transporter (periplasm) (EC 3.6.3.10, 3.6.3.12), encoded by bin1_SPAdes_re_assembly_contigs_fa_117. Rhea 16777, 16778; MetaNetX MNXR100657.
- H+ [periplasm] + Potassium [cytosol] → H+ [cytosol] + Potassium [periplasm]. Potassium transport out via proton antiport (periplasm), no gene assigned. Rhea 29467, 29468; MetaNetX MNXR100939.
- 2 H+ [periplasm] + Magnesium [cytosol] → 2 H+ [cytosol] + Magnesium [periplasm]. Magnesium (Mg+2) transport in/out via proton antiport (periplasm), no gene assigned. MetaNetX MNXR101508.
- ATP [cytosol] + H2O [cytosol] + Magnesium [periplasm] → ADP [cytosol] + H+ [cytosol] + Magnesium [cytosol] + Phosphate [cytosol]. Magnesium (Mg+2) ABC transporter (ubtake, periplasm) (EC 3.6.3.2), encoded by bin1_SPAdes_re_assembly_contigs_fa_147. Rhea 10260, 10261; MetaNetX MNXR101505.
- ATP [cytosol] + H2O [cytosol] + Nickel [cytosol] → ADP [cytosol] + H+ [cytosol] + Nickel [periplasm] + Phosphate [cytosol]. Nickle (Ni+2) ABC transporter (periplasm) (EC 3.6.3.24), no gene assigned. Rhea 15557, 15558; MetaNetX MNXR101955.
- ATP [cytosol] + H2O [cytosol] + Nickel [periplasm] → ADP [cytosol] + H+ [cytosol] + Nickel [cytosol] + Phosphate [cytosol]. Nickel transport via ABC system (uptake, periplasm) (EC 3.6.3.24), encoded by bin1_SPAdes_re_assembly_contigs_fa_147. Rhea 15557, 15558; MetaNetX MNXR101959.
Boundary reactions, extracellular space, both ways: Selenite; Selenate.